One subsystem of Path2Models BMID000000142180, a genome-scale metabolic model of Lactobacillus casei W56: 11 reactions and 14 genes.
The model assigns no subsystems; reactions are grouped by the KEGG pathway of their KEGG reaction, so a group may be only a fragment of its pathway. Arrows are two-way because the pipeline did not curate directions.

1. acetyl-CoA:acetoacetyl-CoA C-acetyltransferase (thioester-hydrolysing, carboxymethyl-forming), EC 2.3.3.10, 4.1.3.5
   H(+) + CoA + (3S)-3-hydroxy-3-methylglutaryl-CoA(5-) ⇌ acetoacetyl-CoA(4-) + H2O + acetyl-CoA(4-)  (intracellular)
   Genes: BN194_19680
   KEGG R01978

2. Acetyl-CoA:formate C-acetyltransferase, EC 1.97.1.4, 2.3.1.54
   CoA + pyruvate ⇌ acetyl-CoA(4-) + formate  (intracellular)
   Genes: BN194_16080 or BN194_15080 or BN194_15090 or BN194_15100 or BN194_15110 or BN194_16400
   KEGG R00212

3. pyruvate:ferredoxin 2-oxidoreductase (CoA-acetylating), EC 1.2.7.-, 1.2.7.1
   H(+) + CO(2) + reduced ferredoxin + acetyl-CoA(4-) ⇌ CoA + oxidized ferredoxin + pyruvate  (intracellular)
   Genes: BN194_15080 or BN194_15090 or BN194_15100 or BN194_15110 or BN194_16080 or BN194_16400
   KEGG R01196

4. pyruvate:pyruvate acetaldehydetransferase (decarboxylating), EC 2.2.1.6, 4.1.3.18
   H(+) + 2 pyruvate ⇌ CO(2) + 2-acetyllactate  (intracellular)
   Genes: BN194_20150
   KEGG R00006, R00226

5. 2-Acetolactate carboxy-lyase, EC 4.1.1.5
   H(+) + 2-acetyllactate ⇌ CO(2) + (R)-acetoin  (intracellular)
   Genes: BN194_20140
   KEGG R02947, R02948

6. Succinate-semialdehyde:NAD+ oxidoreductase, EC 1.2.1.16, 1.2.1.24
   2 H(+) + NADH(2-) + succinate(2-) ⇌ 4-oxobutanoate + H2O + NAD(+)  (intracellular)
   Genes: BN194_24140
   KEGG R00713

7. butanal:NAD+ oxidoreductase (CoA-acylating), EC 1.2.1.10, 1.2.1.57
   H(+) + NADH(2-) + butanoyl-CoA ⇌ butanal + CoA + NAD(+)  (intracellular)
   Genes: BN194_08400
   KEGG R01172

8. Succinate-semialdehyde:NADP+ oxidoreductase, EC 1.2.1.16, 1.2.1.79
   2 H(+) + succinate(2-) + NADPH ⇌ 4-oxobutanoate + H2O + NADP(+)  (intracellular)
   Genes: BN194_24140
   KEGG R00714

9. ATP:butanoate 1-phosphotransferase, EC 2.7.2.7
   ATP + butyrate ⇌ butanoyl phosphate(2-) + ADP  (intracellular)
   Genes: BN194_16410
   KEGG R01688

10. butanoyl-CoA:phosphate butanoyltransferase, EC 2.3.1.19
   CoA + butanoyl phosphate(2-) ⇌ butanoyl-CoA + phosphate  (intracellular)
   Genes: BN194_16420
   KEGG R01174

11. Succinate:ubiquinone oxidoreductase, EC 1.3.5.1
   succinate(2-) + Ubiquinone ⇌ Ubiquinol + fumarate(2-)  (intracellular)
   Genes: BN194_03490
   KEGG R02164

Subsystem: Butanoate metabolism